Vitamin B6 metabolism in Corynebacterium kutscheri
Subsystem of KBase model GCF_000980835.1, a genome-scale metabolic model of Corynebacterium kutscheri. It holds 7 reactions and 6 genes.
The model file names no subsystems; reactions are grouped by the subsystem or pathway that their identifiers have in BiGG, VMH, KEGG or MetaCyc, so a group may be only a fragment of its pathway.

- H2O + NAD + D-Erythrose4-phosphate → NADH + 2 H+ + 4-Phosphoerythronate in the cytosol. D-erythrose 4-phosphate:NAD+ oxidoreductase (EC 1.2.1.72), encoded by UL82_RS05410.
- ATP + Pyridoxal ⇌ ADP + Pyridoxal phosphate + H+ in the cytosol. ATP:pyridoxal 5'-phosphotransferase (EC 2.7.1.35), encoded by UL82_RS03655.
- H2O + 4-(Phosphonooxy)-threonine → Phosphate + 4-Hydroxy-L-threonine in the cytosol. O-Phospho-4-hydroxy-L-threonine phospho-lyase (adding water) (EC 4.2.3.1), encoded by UL82_RS03825.
- ATP + Pyridoxol ⇌ ADP + H+ + Pyridoxine phosphate in the cytosol. ATP:pyridoxine 5'-phosphotransferase (EC 2.7.1.-, 2.7.1.35), encoded by UL82_RS03655.
- ATP + PM ⇌ ADP + H+ + Pyridoxamine phosphate in the cytosol. ATP:pyridoxal 5'-phosphotransferase (EC 2.7.1.35), encoded by UL82_RS03655.
- L-Glutamine + Glyceraldehyde3-phosphate + D-Ribulose5-phosphate → 3 H2O + Phosphate + Pyridoxal phosphate + L-Glutamate + H+ in the cytosol. Pyridoxal 5-phosphate synthase, encoded by UL82_RS03195 or UL82_RS03190.
- 2-Oxoglutarate + 4-(Phosphonooxy)-threonine ⇌ L-Glutamate + 2-Oxo-3-hydroxy-4-phosphobutanoate in the cytosol. O-Phospho-4-hydroxy-L-threonine:2-oxoglutarate aminotransferase (EC 2.6.1.52), encoded by UL82_RS08430.

Genes: UL82_RS05410, UL82_RS03655, UL82_RS03825, UL82_RS03195, UL82_RS03190, UL82_RS08430